Gut microbiome atlas model msp_0053: Sphingolipid metabolism
Organism: [Eubacterium] siraeum (metagenomic species pangenome msp_0053)
8 reactions.
The model file names no subsystems; reactions are grouped by the subsystem or pathway that their identifiers have in BiGG, VMH, KEGG or MetaCyc, so a group may be only a fragment of its pathway.

- H2O + LacCer → beta D-Galactose + Glucocerebroside in the cytosol. beta-D-Galactosyl-1,4-beta-D-glucosylceramide galactohydrolase (EC 3.2.1.23), no gene assigned.
- H2O + Glucocerebroside → D-Glucose + Ceramide in the cytosol. D-Glucosyl-N-acylsphingosine glucohydrolase (EC 3.2.1.45), no gene assigned.
- H2O + GM4 → Neu5Ac + Cerebroside in the cytosol. Acylneuraminyl hydrolase (EC 3.2.1.18), no gene assigned.
- H2O + Cerebroside → Galactose + Ceramide in the cytosol. D-Galactosyl-N-acylsphingosine galactohydrolase (EC 3.2.1.46), no gene assigned.
- H2O + Cerebroside → Ceramide + beta D-Galactose in the cytosol. D-galactosyl-N-acylsphingosine galactohydrolase (EC 3.2.1.46), no gene assigned.
- H2O + Sulfatide → Sulfate + H+ + Cerebroside in the cytosol. Sulfatide sulfohydrolase (EC 3.1.6.1, 3.1.6.8), no gene assigned.
- H2O + LacCer → Galactose + Glucocerebroside in the cytosol. beta-D-Galactosyl-1,4-beta-D-glucosylceramide galactohydrolase (EC 3.2.1.23), no gene assigned.
- H2O + Digalactosylceramide → Galactose + Cerebroside in the cytosol. Digalactosylceramide galactohydrolase (EC 3.2.1.22), no gene assigned.